A KEGG organism pathway
Organism: Staphylococcus aureus subsp. aureus TCH60 (Prokaryotes > Bacteria > Bacilli > Staphylococcus)
Genes are placed on KEGG's reference pathway by orthology. The organism may not use every step.

[Reaction sequence 1]
1) Chorismate <=> Isochorismate (R01717, EC 5.4.4.2). Catalysed by menaquinone-specific isochorismate synthase: HMPREF0772_12193.
2) Isochorismate => 2-Succinyl-5-enolpyruvyl-6-hydroxy-3-cyclohexene-1-carboxylate. Isochorismate + 2-Oxoglutarate <=> 2-Succinyl-5-enolpyruvyl-6-hydroxy-3-cyclohexene-1-carboxylate + CO2 (R08165, EC 2.2.1.9). Catalysed by 2-succinyl-5-enolpyruvyl-6-hydroxy-3-cyclohexene-1-carboxylate synthase: HMPREF0772_12191.
3) 2-Succinyl-5-enolpyruvyl-6-hydroxy-3-cyclohexene-1-carboxylate => (1R,6R)-6-Hydroxy-2-succinylcyclohexa-2,4-diene-1-carboxylate. 2-Succinyl-5-enolpyruvyl-6-hydroxy-3-cyclohexene-1-carboxylate <=> (1R,6R)-6-Hydroxy-2-succinylcyclohexa-2,4-diene-1-carboxylate + Pyruvate (R08166, EC 4.2.99.20). Catalysed by 2-succinyl-6-hydroxy-2,4-cyclohexadiene-1-carboxylate synthase: menH (HMPREF0772_12190).
4) (1R,6R)-6-Hydroxy-2-succinylcyclohexa-2,4-diene-1-carboxylate => 2-Succinylbenzoate. 2-Succinylbenzoate + H2O <=> (1R,6R)-6-Hydroxy-2-succinylcyclohexa-2,4-diene-1-carboxylate (R04031, EC 4.2.1.113). Catalysed by o-succinylbenzoate synthase: menC (HMPREF0772_11361).
5) 2-Succinylbenzoate => 2-Succinylbenzoyl-CoA. ATP + 2-Succinylbenzoate + CoA <=> AMP + Diphosphate + 2-Succinylbenzoyl-CoA (R04030, EC 6.2.1.26). Catalysed by o-succinylbenzoate---CoA ligase: menE (HMPREF0772_11360).
6) 2-Succinylbenzoyl-CoA <=> 1,4-Dihydroxy-2-naphthoyl-CoA. 2-Succinylbenzoyl-CoA <=> 1,4-Dihydroxy-2-naphthoyl-CoA + H2O (R07263, EC 4.1.3.36). Catalysed by naphthoate synthase: menB (HMPREF0772_12189).
7) 1,4-Dihydroxy-2-naphthoyl-CoA => 1,4-Dihydroxy-2-naphthoate. 1,4-Dihydroxy-2-naphthoyl-CoA + H2O <=> 1,4-Dihydroxy-2-naphthoate + CoA (R07262, EC 3.1.2.28). Catalysed by 1,4-dihydroxy-2-naphthoyl-CoA hydrolase: HMPREF0772_12303.
8) 1,4-Dihydroxy-2-naphthoate + all-trans-Polyprenyl diphosphate => Demethylmenaquinol. all-trans-Polyprenyl diphosphate + 1,4-Dihydroxy-2-naphthoate <=> Demethylmenaquinol + Diphosphate + CO2 (R10757, EC 2.5.1.74). Catalysed by 1,4-dihydroxy-2-naphthoate polyprenyltransferase: menA (HMPREF0772_12194).
9) Demethylmenaquinol => Menaquinol. Demethylmenaquinol + S-Adenosyl-L-methionine <=> Menaquinol + S-Adenosyl-L-homocysteine (R09736, EC 2.1.1.163). Catalysed by demethylmenaquinone methyltransferase / 2-methoxy-6-polyprenyl-1,4-benzoquinol methylase: ubiE (HMPREF0772_11735).

[Further reactions]
- 2-Methoxy-6-all-trans-polyprenyl-1,4-benzoquinol => 5-Methoxy-2-methyl-3-(all-trans-polyprenyl)benzene-1,4-diol. S-Adenosyl-L-methionine + 2-Methoxy-6-all-trans-polyprenyl-1,4-benzoquinol <=> S-Adenosyl-L-homocysteine + 5-Methoxy-2-methyl-3-(all-trans-polyprenyl)benzene-1,4-diol (R09737, EC 2.1.1.201). Catalysed by demethylmenaquinone methyltransferase / 2-methoxy-6-polyprenyl-1,4-benzoquinol methylase: ubiE.
- 2-Polyprenyl-6-methoxy-1,4-benzoquinone + S-Adenosyl-L-methionine <=> 2-Polyprenyl-3-methyl-6-methoxy-1,4-benzoquinone + S-Adenosyl-L-homocysteine (R08774). Catalysed by demethylmenaquinone methyltransferase / 2-methoxy-6-polyprenyl-1,4-benzoquinol methylase: ubiE.

Name of this pathway: Ubiquinone and other terpenoid-quinone biosynthesis - Staphylococcus aureus subsp. aureus TCH60
KEGG pathway suq00130
Class: Metabolism > Metabolism of cofactors and vitamins

[Modules complete in this genome]
- Menaquinone biosynthesis, chorismate (+ polyprenyl-PP) => menaquinol (M00116)
